One subsystem of AGORA 1.03 Prevotella brevis ATCC 19188, a genome-scale metabolic model of Prevotella brevis ATCC 19188: 12 reactions and 12 genes.

1. adenylsuccinate lyase, EC 4.3.2.2
   N6-(1,2-Dicarboxyethyl)-AMP ⇌ AMP + Fumarate  (cytosol)
   Genes: g.242253.CDS.1656 or g.242253.CDS.1656

2. adenylosuccinate lyase, EC 4.3.2.2
   (S)-2-[5-Amino-1-(5-phospho-D-ribosyl)imidazole-4-carboxamido]succinate ⇌ 5-Amino-1-(5-Phospho-D-ribosyl)imidazole-4-carboxamide + Fumarate  (cytosol)
   Genes: g.242253.CDS.1656 or g.242253.CDS.1656

3. Phosphoribosylaminoimidazolecarboxamide Formyltransferase, EC 2.1.2.3
   10-Formyltetrahydrofolate + 5-Amino-1-(5-Phospho-D-ribosyl)imidazole-4-carboxamide ⇌ 5-Formamido-1-(5-phospho-D-ribosyl)imidazole-4-carboxamide + 5,6,7,8-Tetrahydrofolate  (cytosol)
   Genes: g.242253.CDS.1282 and g.242253.CDS.1282

4. IMP Cyclohydrolase, EC 2.1.2.3, 3.5.4.10
   H2O + IMP ⇌ 5-Formamido-1-(5-phospho-D-ribosyl)imidazole-4-carboxamide  (cytosol)
   Genes: g.242253.CDS.1282 and g.242253.CDS.1282

5. Glutamine Phosphoribosyldiphosphate Amidotransferase, EC 2.4.2.14
   L-glutamine + H2O + 5-Phospho-alpha-D-ribose 1-diphosphate → L-glutamate(1-) + Diphosphate + 5-Phospho-beta-D-ribosylamine  (cytosol)
   Genes: (g.242253.CDS.271 or g.242253.CDS.583) or g.242253.CDS.564

6. phosphoribosylglycinamide synthetase
   ATP + Glycine + 5-Phospho-beta-D-ribosylamine → ADP + N1-(5-Phospho-D-ribosyl)glycinamide + H+ + phosphate  (cytosol)
   Genes: g.242253.CDS.2632

7. phosphoribosylglycinamide formyltransferase, irreversible
   10-Formyltetrahydrofolate + N1-(5-Phospho-D-ribosyl)glycinamide → N2-Formyl-N1-(5-phospho-D-ribosyl)glycinamide + H+ + 5,6,7,8-Tetrahydrofolate  (cytosol)
   Genes: g.242253.CDS.1030 or g.242253.CDS.1030

8. Phosphoribosylformylglycinamidine Synthase, EC 6.3.5.3
   ATP + N2-Formyl-N1-(5-phospho-D-ribosyl)glycinamide + L-glutamine + H2O → ADP + 2-(Formamido)-N1-(5-phospho-D-ribosyl)acetamidine + L-glutamate(1-) + H+ + phosphate  (cytosol)
   Genes: g.242253.CDS.203 and unknown gene and g.242253.CDS.203

9. phosphoribosylaminoimidazole synthase, EC 6.3.3.1
   ATP + 2-(Formamido)-N1-(5-phospho-D-ribosyl)acetamidine → ADP + 5-amino-1-(5-phospho-D-ribosyl)imidazole + 2 H+ + phosphate  (cytosol)
   Genes: g.242253.CDS.888 or g.242253.CDS.888

10. Phosphoribosylaminoimidazole carboxylase
   5-amino-1-(5-phospho-D-ribosyl)imidazole + ATP + Bicarbonate → 5-amino-1-(5-phospho-D-ribosyl)imidazole-4-carboxylate + ADP + H+ + phosphate  (cytosol)
   Genes: g.242253.CDS.904 and unknown gene

11. phosphoribosylaminoimidazolesuccinocarboxamide synthase, EC 6.3.2.6
   5-amino-1-(5-phospho-D-ribosyl)imidazole-4-carboxylate + L-aspartate(1-) + ATP → (S)-2-[5-Amino-1-(5-phospho-D-ribosyl)imidazole-4-carboxamido]succinate + ADP + H+ + phosphate  (cytosol)
   Genes: g.242253.CDS.118 or g.242253.CDS.888

12. GAR transformylase-T, EC 2.1.2, 2.1.2.-
   ATP + Formate + N1-(5-Phospho-D-ribosyl)glycinamide → ADP + N2-Formyl-N1-(5-phospho-D-ribosyl)glycinamide + H+ + phosphate  (cytosol)
   Genes: g.242253.CDS.572

Genes: g.242253.CDS.1656, g.242253.CDS.1282, g.242253.CDS.904, g.242253.CDS.1030, g.242253.CDS.572, g.242253.CDS.271, g.242253.CDS.583, g.242253.CDS.564, g.242253.CDS.2632, g.242253.CDS.888, g.242253.CDS.118, g.242253.CDS.203

Subsystem: Purine synthesis